Path2Models BMID000000141070: Glyoxylate and dicarboxylate metabolism
Organism: Sebaldella termitidis (strain ATCC 33386 / NCTC 11300)
20 reactions and 25 genes.
The model assigns no subsystems; reactions are grouped by the KEGG pathway of their KEGG reaction, so a group may be only a fragment of its pathway. Arrows are two-way because the pipeline did not curate directions.

1. isocitrate hydro-lyase (cis-aconitate-forming), EC 4.2.1.3
   H2O + cis-aconitate(3-) ⇌ isocitrate(3-)  (intracellular)
   Genes: Sterm_2153

2. citrate hydro-lyase (cis-aconitate-forming), EC 4.2.1.3, 4.2.1.4
   H2O + cis-aconitate(3-) ⇌ citrate  (intracellular)
   Genes: Sterm_2153 or MetaCyc_GHLD_2163_MONOMER

3. acetyl-CoA:oxaloacetate C-acetyltransferase (thioester-hydrolysing), EC 2.3.3.1, 2.3.3.3, 4.1.3.7
   H2O + acetyl-CoA(4-) + oxaloacetate ⇌ H(+) + CoA + citrate  (intracellular)
   Genes: Sterm_2155 or MetaCyc_GHLD_2165_MONOMER

4. L-Glutamate:ammonia ligase (ADP-forming), EC 6.3.1.2
   H(+) + L-glutamine zwitterion + ADP + phosphate ⇌ NH4(+) + ATP + L-glutamate  (intracellular)
   Genes: Sterm_2341 or MetaCyc_GHLD_2351_MONOMER

5. L-glutamate:ferredoxin oxidoreductase (transaminating), EC 1.4.7.1
   2 H(+) + 2 reduced ferredoxin + 2-oxoglutarate + L-glutamine zwitterion ⇌ 2 oxidized ferredoxin + 2 L-glutamate  (intracellular)
   Genes: MetaCyc_GHLD_800_MONOMER or MetaCyc_GHLD_2349_MONOMER or MetaCyc_GHLD_2350_MONOMER

6. glycine synthase, EC 1.4.4.2, 1.8.1.4, 2.1.2.10
   glycine + (6S)-5,6,7,8-tetrahydrofolate + NAD(+) ⇌ NADH(2-) + CO(2) + NH4(+) + (6R)-5,10-methylenetetrahydrofolate  (intracellular)
   Genes: MetaCyc_GHLD_26_MONOMER

7. Formate:NAD+ oxidoreductase, EC 1.2.1.2
   formate + NAD(+) ⇌ NADH(2-) + CO(2)  (intracellular)
   Genes: Sterm_4113 or MetaCyc_GHLD_4164_MONOMER

8. Formate:ferricytochrome-b1 oxidoreductase, EC 1.2.2.1
   H(+) + CO(2) + ferrocytochrome b1 ⇌ formate + ferricytochrome b1  (intracellular)
   Genes: MetaCyc_GHLD_4164_MONOMER

9. 10-Formyltetrahydrofolate amidohydrolase, EC 3.5.1.10
   H2O + 10-formyltetrahydrofolate(2-) ⇌ H(+) + formate + (6S)-5,6,7,8-tetrahydrofolate  (intracellular)

10. 5,10-Methylenetetrahydrofolate:glycine hydroxymethyltransferase, EC 2.1.2.1
   (6R)-5,10-methylenetetrahydrofolate + H2O + glycine ⇌ L-serine + (6S)-5,6,7,8-tetrahydrofolate  (intracellular)
   Genes: Sterm_2327 or MetaCyc_GHLD_2337_MONOMER

11. L-Serine:glyoxylate aminotransferase, EC 2.6.1.45
   L-serine + glyoxylate ⇌ glycine + 3-hydroxypyruvate  (intracellular)
   Genes: Sterm_2327

12. Glycolate:NAD+ oxidoreductase, EC 1.1.1.26, 1.1.1.29, 1.1.1.79
   H(+) + NADH(2-) + glyoxylate ⇌ glycolate + NAD(+)  (intracellular)
   Genes: Sterm_3310 or MetaCyc_GHLD_2978_MONOMER

13. Glycolate:oxygen 2-oxidoreductase, EC 1.1.3.-, 1.1.3.15
   hydrogen peroxide + glyoxylate ⇌ glycolate + dioxygen  (intracellular)
   Genes: Sterm_3310

14. 2-Phosphoglycolate phosphohydrolase, EC 3.1.3.18
   H2O + 2-phosphonatoglycolate(3-) ⇌ glycolate + phosphate  (intracellular)
   Genes: Sterm_1646 or Sterm_3061

15. glycolate:NADP+ oxidoreductase, EC 1.1.1.26, 1.1.1.79
   H(+) + NADPH + glyoxylate ⇌ glycolate + NADP(+)  (intracellular)
   Genes: Sterm_3310

16. glycolate:acceptor 2-oxidoreductase, EC 1.1.99.14
   AH2 + glyoxylate ⇌ glycolate + an oxidized electron acceptor  (intracellular)
   Genes: Sterm_3310

17. hydrogen-peroxide:hydrogen-peroxide oxidoreductase, EC 1.11.1.21, 1.11.1.6
   2 H2O + dioxygen ⇌ 2 hydrogen peroxide  (intracellular)

18. (S)-malate:NAD+ oxidoreductase, EC 1.1.1.299, 1.1.1.37, 1.1.1.38
   H(+) + NADH(2-) + oxaloacetate ⇌ NAD(+) + (S)-malate  (intracellular)
   Genes: MetaCyc_GHLD_2687_MONOMER

19. ATP:(R)-glycerate 3-phosphotransferase, EC 2.7.1.31
   H(+) + 3-phospho-D-glycerate + ADP ⇌ D-glycerate + ATP  (intracellular)
   Genes: Sterm_3602 or MetaCyc_GHLD_3634_MONOMER

20. 4-hydroxy-2-oxoglutarate glyoxylate-lyase (pyruvate-forming), EC 4.1.1.3, 4.1.2.14, 4.1.3.16
   pyruvate + glyoxylate ⇌ 4-hydroxy-2-oxoglutarate(2-)  (intracellular)
   Genes: Sterm_0219 or Sterm_0946 or Sterm_3193 or Sterm_4059

Genes: Sterm_2153, MetaCyc_GHLD_2163_MONOMER, Sterm_2155, MetaCyc_GHLD_2165_MONOMER, Sterm_2341, MetaCyc_GHLD_2351_MONOMER, Sterm_3602, MetaCyc_GHLD_3634_MONOMER, Sterm_2327, MetaCyc_GHLD_2337_MONOMER, Sterm_0219, Sterm_0946, Sterm_3193, Sterm_4059, Sterm_3310, Sterm_4113, MetaCyc_GHLD_4164_MONOMER, Sterm_1646, Sterm_3061, MetaCyc_GHLD_2978_MONOMER, MetaCyc_GHLD_800_MONOMER, MetaCyc_GHLD_2349_MONOMER, MetaCyc_GHLD_2350_MONOMER, MetaCyc_GHLD_2687_MONOMER, MetaCyc_GHLD_26_MONOMER